# Glycolysis / Gluconeogenesis - Pseudomonas sp. MT-1
KEGG pathway psmt00010
Organism: Pseudomonas sp. MT-1 (Prokaryotes > Bacteria > other Gammaproteobacteria > Pseudomonas)
The steps and any description are KEGG's general ones. This genome's genes are matched to them by orthology.
Class: Metabolism > Carbohydrate metabolism

Glycolysis (Embden-Meyerhof pathway), glucose => pyruvate (module M00001, complete in this genome)
(1) alpha-D-Glucose => alpha-D-Glucose 6-phosphate. ATP + alpha-D-Glucose <=> ADP + alpha-D-Glucose 6-phosphate (R01786, EC 2.7.1.2). Catalysed by glucokinase: MT1_2763.
(2) alpha-D-Glucose 6-phosphate <=> D-Fructose 6-phosphate (R13199, EC 5.3.1.9). Catalysed by glucose-6-phosphate isomerase: MT1_3678.
(3) D-Fructose 6-phosphate => D-Fructose 1,6-bisphosphate. ATP + D-Fructose 6-phosphate <=> ADP + D-Fructose 1,6-bisphosphate (R00756, EC 2.7.1.11). Catalysed by 6-phosphofructokinase 2: MT1_1972.
(4) D-Fructose 1,6-bisphosphate <=> Glycerone phosphate + D-Glyceraldehyde 3-phosphate (R01068, EC 4.1.2.13). Catalysed by fructose-bisphosphate aldolase, class II: MT1_0801.
(5) Glycerone phosphate <=> D-Glyceraldehyde 3-phosphate. D-Glyceraldehyde 3-phosphate <=> Glycerone phosphate (R01015, EC 5.3.1.1). Catalysed by triosephosphate isomerase (TIM): MT1_3694.
(6) D-Glyceraldehyde 3-phosphate <=> 3-Phospho-D-glyceroyl phosphate. D-Glyceraldehyde 3-phosphate + Orthophosphate + NAD+ <=> 3-Phospho-D-glyceroyl phosphate + NADH + H+ (R01061, EC 1.2.1.12). Catalysed by glyceraldehyde 3-phosphate dehydrogenase (phosphorylating): MT1_2765, MT1_3268, MT1_4345.
(7) 3-Phospho-D-glyceroyl phosphate <=> 3-Phospho-D-glycerate. ATP + 3-Phospho-D-glycerate <=> ADP + 3-Phospho-D-glyceroyl phosphate (R01512, EC 2.7.2.3). Catalysed by phosphoglycerate kinase: MT1_0798.
(8) 3-Phospho-D-glycerate <=> 2-Phospho-D-glycerate. 2-Phospho-D-glycerate <=> 3-Phospho-D-glycerate (R01518, EC 5.4.2.12). Catalysed by 2,3-bisphosphoglycerate-independent phosphoglycerate mutase: MT1_0628.
(9) 2-Phospho-D-glycerate <=> Phosphoenolpyruvate. 2-Phospho-D-glycerate <=> Phosphoenolpyruvate + H2O (R00658, EC 4.2.1.11). Catalysed by enolase 1/2/3: MT1_3323.
(10) Phosphoenolpyruvate => Pyruvate. ATP + Pyruvate <=> ADP + Phosphoenolpyruvate (R00200, EC 2.7.1.40). Catalysed by pyruvate kinase: MT1_3472, MT1_3599.

Gluconeogenesis, oxaloacetate => fructose-6P (module M00003, complete in this genome)
(1) Oxaloacetate => Phosphoenolpyruvate. ATP + Oxaloacetate <=> ADP + Phosphoenolpyruvate + CO2 (R00341, EC 4.1.1.49). Catalysed by phosphoenolpyruvate carboxykinase (ATP): MT1_0547.
(2) Phosphoenolpyruvate <=> 2-Phospho-D-glycerate. Reaction R00658 (MT1_3323), as in step 9 of module M00001.
(3) 2-Phospho-D-glycerate <=> 3-Phospho-D-glycerate. Reaction R01518 (MT1_0628), as in step 8 of module M00001.
(4) 3-Phospho-D-glycerate <=> 3-Phospho-D-glyceroyl phosphate. Reaction R01512 (MT1_0798), as in step 7 of module M00001.
(5) 3-Phospho-D-glyceroyl phosphate <=> D-Glyceraldehyde 3-phosphate. Reaction R01061 (MT1_2765, MT1_3268, MT1_4345), as in step 6 of module M00001.
(6) D-Glyceraldehyde 3-phosphate <=> Glycerone phosphate. Reaction R01015 (MT1_3694), as in step 5 of module M00001.
(7) Glycerone phosphate + D-Glyceraldehyde 3-phosphate <=> D-Fructose 1,6-bisphosphate. Reaction R01068 (MT1_0801), as in step 4 of module M00001.
(8) D-Fructose 1,6-bisphosphate => D-Fructose 6-phosphate. D-Fructose 1,6-bisphosphate + H2O <=> D-Fructose 6-phosphate + Orthophosphate (R00762, EC 3.1.3.11). Catalysed by fructose-1,6-bisphosphatase I: MT1_0058.

Pyruvate oxidation, pyruvate => acetyl-CoA (module M00307, complete in this genome)
(1) Pyruvate + Thiamin diphosphate => 2-(alpha-Hydroxyethyl)thiamine diphosphate. Pyruvate + Thiamin diphosphate <=> 2-(alpha-Hydroxyethyl)thiamine diphosphate + CO2 (R00014, EC 1.2.4.1). Catalysed by pyruvate dehydrogenase E1 component: MT1_0884.
(2) 2-(alpha-Hydroxyethyl)thiamine diphosphate + Enzyme N6-(lipoyl)lysine <=> [Dihydrolipoyllysine-residue acetyltransferase] S-acetyldihydrolipoyllysine + Thiamin diphosphate (R03270, EC 1.2.4.1). Catalysed by pyruvate dehydrogenase E1 component: MT1_0884.
(3) [Dihydrolipoyllysine-residue acetyltransferase] S-acetyldihydrolipoyllysine <=> Acetyl-CoA + Enzyme N6-(dihydrolipoyl)lysine. Acetyl-CoA + Enzyme N6-(dihydrolipoyl)lysine <=> CoA + [Dihydrolipoyllysine-residue acetyltransferase] S-acetyldihydrolipoyllysine (R02569, EC 2.3.1.12). Catalysed by pyruvate dehydrogenase E2 component (dihydrolipoyllysine-residue acetyltransferase): MT1_0883.
- Alternative to steps 1-3: Pyruvate => Acetyl-CoA. Pyruvate + CoA + NAD+ <=> Acetyl-CoA + CO2 + NADH + H+ (R00209, EC 1.2.1.104). Catalysed by pyruvate dehydrogenase E1 component: MT1_0884; dihydrolipoyl dehydrogenase: MT1_2024; pyruvate dehydrogenase E2 component (dihydrolipoyllysine-residue acetyltransferase): MT1_0883.
(4) Enzyme N6-(dihydrolipoyl)lysine <=> Enzyme N6-(lipoyl)lysine. Enzyme N6-(dihydrolipoyl)lysine + NAD+ <=> Enzyme N6-(lipoyl)lysine + NADH + H+ (R07618, EC 1.8.1.4). Catalysed by dihydrolipoyl dehydrogenase: MT1_2024.

Further reactions
- alpha-D-Glucose <=> beta-D-Glucose (R01602, EC 5.1.3.3). Catalysed by aldose 1-epimerase: MT1_1097, MT1_2447.
- beta-D-Glucose => beta-D-Glucose 6-phosphate. ATP + beta-D-Glucose <=> ADP + beta-D-Glucose 6-phosphate (R01600, EC 2.7.1.2). Catalysed by glucokinase: MT1_2763.
- alpha-D-Glucose 6-phosphate <=> beta-D-Glucose 6-phosphate (R02739, EC 5.1.3.15, 5.3.1.9). Catalysed by glucose-6-phosphate 1-epimerase: MT1_0592; glucose-6-phosphate isomerase: MT1_3678.
- alpha-D-Glucose 6-phosphate <=> beta-D-Fructose 6-phosphate (R02740, EC 5.3.1.9). Catalysed by glucose-6-phosphate isomerase: MT1_3678.
- Pyruvate <=> Phosphoenolpyruvate. ATP + Pyruvate + H2O <=> AMP + Phosphoenolpyruvate + Orthophosphate (R00199, EC 2.7.9.2). Catalysed by pyruvate, water dikinase: MT1_2082.
- Acetate => Acetyl-CoA. ATP + Acetate + CoA <=> AMP + Diphosphate + Acetyl-CoA (R00235, EC 6.2.1.1). Catalysed by acetyl-CoA synthetase: MT1_2205, MT1_2962.
- Acetaldehyde <=> Acetate. Acetaldehyde + NAD+ + H2O <=> Acetate + NADH + H+ (R00710, EC 1.2.1.3). Catalysed by alcohol / (R,R)-butanediol / aldehyde dehydrogenase: MT1_0925.
- Acetaldehyde <=> Acetate. Acetaldehyde + NADP+ + H2O <=> Acetate + NADPH + H+ (R00711, EC 1.2.1.-). Catalysed by aldehyde dehydrogenase: MT1_1083, MT1_2403.
- Ethanol <=> Acetaldehyde. Ethanol + NADP+ <=> Acetaldehyde + NADPH + H+ (R00746, EC 1.1.1.2). Catalysed by alcohol dehydrogenase (NADP+): MT1_1583.
- Ethanol <=> Acetaldehyde. Ethanol + NAD+ <=> Acetaldehyde + NADH + H+ (R00754, EC 1.1.1.1). Catalysed by S-(hydroxymethyl)glutathione dehydrogenase / alcohol dehydrogenase: MT1_3317, MT1_3846; alcohol dehydrogenase, propanol-preferring: MT1_0585; alcohol / (R,R)-butanediol / aldehyde dehydrogenase: MT1_0925.
- D-Glucose 1-phosphate <=> alpha-D-Glucose 6-phosphate (R00959, EC 5.4.2.2). Catalysed by phosphoglucomutase: MT1_2241; phosphomannomutase / phosphoglucomutase: MT1_4367.
- Ethanol <=> Acetaldehyde. Ethanol + 2 Ferricytochrome c <=> 2 Ferrocytochrome c + Acetaldehyde + 2 H+ (R05198, EC 1.1.2.8). Catalysed by alcohol dehydrogenase (cytochrome c): MT1_2386, MT1_2397.

Modules complete in this genome
- Glycolysis, core module involving three-carbon compounds (M00002)
- Gluconeogenesis, oxaloacetate => fructose-6P (M00003)
- Glycolysis (Embden-Meyerhof pathway), glucose => pyruvate (M00001)
- Pyruvate oxidation, pyruvate => acetyl-CoA (M00307)
